# Carbon fixation pathways in prokaryotes - Sphingobium sp. RSMS
KEGG pathway sprs00720
Organism: Sphingobium sp. RSMS (Prokaryotes > Bacteria > Alphaproteobacteria > Sphingobium)
Projected from a reference pathway through KEGG orthologs, so not all of it need apply to this organism.
Only part of this genome's gene assignments is listed here.
Class: Metabolism > Energy metabolism

## Reductive citrate cycle (Arnon-Buchanan cycle) (module M00173, partly present)
1) Acetyl-CoA => Pyruvate. Reaction R01196 or R10866.
2) Pyruvate => Phosphoenolpyruvate. ATP + Pyruvate + Orthophosphate <=> AMP + Phosphoenolpyruvate + Diphosphate (R00206, EC 2.7.9.1). Catalysed by pyruvate, orthophosphate dikinase: ppdK (EGM87_06455).
3) Phosphoenolpyruvate => Oxaloacetate. Orthophosphate + Oxaloacetate <=> H2O + Phosphoenolpyruvate + CO2 (R00345, EC 4.1.1.31). Catalysed by phosphoenolpyruvate carboxylase: ppc (EGM87_13045).
4) Oxaloacetate => (S)-Malate. (S)-Malate + NAD+ <=> Oxaloacetate + NADH + H+ (R00342, EC 1.1.1.37). Catalysed by malate dehydrogenase: mdh (EGM87_01360).
5) (S)-Malate <=> Fumarate. (S)-Malate <=> Fumarate + H2O (R01082, EC 4.2.1.2). Catalysed by fumarate hydratase, class I: EGM87_12880; fumarate hydratase, class II: fumC (EGM87_02000).
6) Fumarate <=> Succinate. Quinone + Succinate <=> Hydroquinone + Fumarate (R02164, EC 1.3.5.1). Catalysed by succinate dehydrogenase flavoprotein subunit: sdhA (EGM87_09745); succinate dehydrogenase cytochrome b subunit: sdhC (EGM87_09755); succinate dehydrogenase membrane anchor subunit: sdhD (EGM87_09750).
7) Succinate => Succinyl-CoA. ATP + Succinate + CoA <=> ADP + Orthophosphate + Succinyl-CoA (R00405, EC 6.2.1.5). Catalysed by succinyl-CoA synthetase alpha subunit: sucD (EGM87_01365); succinyl-CoA synthetase beta subunit: sucC (EGM87_08910).
8) Succinyl-CoA => 2-Oxoglutarate. Reaction R01197.
9) 2-Oxoglutarate => Isocitrate. Isocitrate + NADP+ <=> 2-Oxoglutarate + CO2 + NADPH + H+ (R00267, EC 1.1.1.42). Catalysed by isocitrate dehydrogenase: EGM87_01435.
10) Isocitrate => cis-Aconitate. Isocitrate <=> cis-Aconitate + H2O (R01900, EC 4.2.1.3). Catalysed by aconitate hydratase A / 2-methylisocitrate dehydratase: acnA (EGM87_07960).
11) cis-Aconitate => Citrate. Citrate <=> cis-Aconitate + H2O (R01325, EC 4.2.1.3). Catalysed by aconitate hydratase A / 2-methylisocitrate dehydratase: acnA.
12) Citrate => (3S)-Citryl-CoA. Reaction R01322.
13) (3S)-Citryl-CoA => Oxaloacetate + Acetyl-CoA. Reaction R00354.

## Further reactions
  Acetyl-CoA => Malonyl-CoA. ATP + Acetyl-CoA + HCO3- <=> ADP + Orthophosphate + Malonyl-CoA (R00742, EC 6.4.1.2). Catalysed by acetyl-CoA carboxylase, biotin carboxylase subunit: accC (EGM87_16660); acetyl-CoA carboxylase carboxyl transferase subunit beta: accD (EGM87_04415); acetyl-CoA carboxylase biotin carboxyl carrier protein: accB (EGM87_16665).
  (S)-Methylmalonyl-CoA => (R)-Methylmalonyl-CoA. (R)-Methylmalonyl-CoA <=> (S)-Methylmalonyl-CoA (R02765, EC 5.1.99.1). Catalysed by methylmalonyl-CoA/ethylmalonyl-CoA epimerase: EGM87_05370, mce (EGM87_06075), EGM87_20150.
  (R)-Methylmalonyl-CoA <=> Succinyl-CoA (R00833, EC 5.4.99.2). Catalysed by methylmalonyl-CoA mutase: scpA (EGM87_06070).
  Acetoacetyl-CoA => Acetyl-CoA. 2 Acetyl-CoA <=> CoA + Acetoacetyl-CoA (R00238, EC 2.3.1.9). Catalysed by acetyl-CoA C-acetyltransferase: EGM87_05430, EGM87_06040, EGM87_07260, EGM87_07575, EGM87_10245, EGM87_10305, EGM87_19385, EGM87_20355, EGM87_21525, EGM87_23215.
  10-Formyltetrahydrofolate => 5,10-Methenyltetrahydrofolate. 5,10-Methenyltetrahydrofolate + H2O <=> 10-Formyltetrahydrofolate + H+ (R01655, EC 3.5.4.9). Catalysed by methylenetetrahydrofolate dehydrogenase (NADP+) / methenyltetrahydrofolate cyclohydrolase: folD (EGM87_16920).
  5,10-Methenyltetrahydrofolate => 5,10-Methylenetetrahydrofolate. 5,10-Methylenetetrahydrofolate + NADP+ <=> 5,10-Methenyltetrahydrofolate + NADPH (R01220, EC 1.5.1.5). Catalysed by methylenetetrahydrofolate dehydrogenase (NADP+) / methenyltetrahydrofolate cyclohydrolase: folD.
  5,10-Methylenetetrahydrofolate => 5-Methyltetrahydrofolate. 5-Methyltetrahydrofolate + NAD+ <=> 5,10-Methylenetetrahydrofolate + NADH + H+ (R07168, EC 1.5.1.54). Catalysed by methylenetetrahydrofolate reductase (NADH): metF (EGM87_11355).
  Acetate => Acetyl-CoA. ATP + Acetate + CoA <=> AMP + Diphosphate + Acetyl-CoA (R00235, EC 6.2.1.1). Catalysed by acetyl-CoA synthetase: acs (EGM87_13165), acs (EGM87_22445), acs (EGM87_23050), acs (EGM87_24185).
